Pathway: Cobalamin transport and metabolism - Sphingomonas sp. So64.6b
KEGG pathway spso04980
Organism: Sphingomonas sp. So64.6b (Prokaryotes > Bacteria > Alphaproteobacteria > Sphingomonas)
The steps and any description are KEGG's general ones. This genome's genes are matched to them by orthology.
Only part of this genome's gene assignments is listed here.
Class: Organismal Systems > Digestive system

## Interactions and regulation (reference wiring, genes placed by orthology)
- Cobamide coenzyme activates scpA.

## Genes
- metH (G4G27_10765): 5-methyltetrahydrofolate--homocysteine methyltransferase [K00548; EC 2.1.1.13]
- scpA (G4G27_01135): methylmalonyl-CoA mutase [K01847; EC 5.4.99.2]
